De Novo Triacylglycerol Biosynthesis TG(20:2(11Z,14Z)/20:2(11Z,14Z)/22:4(7Z,10Z,13Z,16Z)) (SMP0091754, PW092775)

Organism: Rattus norvegicus
Category: Metabolite Pathway / Metabolic

Description
A triglyceride (TG, triacylglycerol, TAG, or triacylglyceride) is an ester derived from glycerol and three fatty acids. Triglycerides are the main constituents of body fat in humans and other animals, as well as vegetable fat. They are also present in the blood to enable the bidirectional transference of adipose fat and blood glucose from the liver, and are a major component of human skin oils (Wikipedia). De novo biosynthesis of triglycerides is also known as the phosphatidic acid pathway, and it is mainly associated with the liver and adipose tissue. All membrane-localized enzymes are coloured dark green in the image. First, dihydroxyacetone phosphate (or glycerone phosphate) from glycolysis is used by the cytosolic enzyme glycerol-3-phosphate dehydrogenase [NAD(+)] to synthesize sn-glycerol 3-phosphate. Second, the mitochondrial outer membrane enzyme glycerol-3-phosphate acyltransferase esterifies an acyl-group to the sn-1 position of sn-glycerol 3-phosphate to form 1-acyl-sn-glycerol 3-phosphate (lysophosphatidic acid or LPA). The next three steps are localized to the endoplasmic reticulum membrane. The enzyme 1-acyl-sn-glycerol-3-phosphate acyltransferase converts LPA into phosphatidic acid (1,2-diacyl-sn-glycerol 3-phosphate) by esterifying an acyl-group to the sn-2 position of the glycerol backbone. Next, magnesium-dependent phosphatidate phosphatase catalyzes the conversion of phosphatidic acid into diacylglycerol. Last, the enzyme diacylglycerol O-acyltransferase synthesizes triacylglycerol from diacylglycerol and a fatty acyl-CoA.

Proteins
Glycerol-3-phosphate dehydrogenase [NAD(+)] (Gpd1l, D3ZAP9); Glycerol-3-phosphate acyltransferase 2, mitochondrial (Gpat2, D3ZI76); 1-acylglycerol-3-phosphate O-acyltransferase 1; Lipin 2; Diacylglycerol O-acyltransferase 1 (Dgat1, Q9ERM3)

Metabolites
Adrenoyl-CoA; Coenzyme A; DG(20:2(11Z,14Z)/20:2(11Z,14Z)/0:0); Dihydroxyacetone phosphate; Eicosadienoyl-CoA; Glycerol 3-phosphate; Hydrogen Ion; LPA(20:2(11Z,14Z)/0:0); NAD; NADH; PA(20:2(11Z,14Z)/20:2(11Z,14Z)); Phosphate; TG(20:2(11Z,14Z)/20:2(11Z,14Z)/22:4(7Z,10Z,13Z,16Z)); Water

Reactions
1. NADH + Dihydroxyacetone phosphate + Hydrogen Ion => NAD + Glycerol 3-phosphate; enzyme: Glycerol-3-phosphate dehydrogenase [NAD(+)], cytoplasmic (Gpd1l)
2. Eicosadienoyl-CoA + Glycerol 3-phosphate => Coenzyme A + LPA(20:2(11Z,14Z)/0:0); enzyme: Glycerol-3-phosphate acyltransferase 2, mitochondrial (Gpat2)
3. Transport: LPA(20:2(11Z,14Z)/0:0) [Mitochondrial Outer Membrane] => LPA(20:2(11Z,14Z)/0:0) [Endoplasmic Reticulum Membrane]
4. Eicosadienoyl-CoA + LPA(20:2(11Z,14Z)/0:0) => Coenzyme A + PA(20:2(11Z,14Z)/20:2(11Z,14Z)); enzyme: 1-acylglycerol-3-phosphate O-acyltransferase 1
5. Water + PA(20:2(11Z,14Z)/20:2(11Z,14Z)) => DG(20:2(11Z,14Z)/20:2(11Z,14Z)/0:0) + Phosphate; enzyme: Lipin 2
6. DG(20:2(11Z,14Z)/20:2(11Z,14Z)/0:0) + Adrenoyl-CoA => Coenzyme A + TG(20:2(11Z,14Z)/20:2(11Z,14Z)/22:4(7Z,10Z,13Z,16Z)); enzyme: Diacylglycerol O-acyltransferase (Dgat1)

Linked pathways
Glycolysis via Dihydroxyacetone phosphate

References
PMID 15057822, PMID 22673903